One subsystem of AGORA 1.03 Lactobacillus gastricus PS3, a genome-scale metabolic model of Lactobacillus gastricus PS3: 8 reactions and 4 genes.

- Acetyl-CoA + Butanoyl-CoA ⇌ 3-Oxohexanoyl-CoA + CoA in the cytosol. acetyl-CoA C-acyltransferase (butanoyl-CoA) (r) (EC 2.3.1.16, 2.3.1.9), encoded by g.24613.CDS.834 or g.24613.CDS.834.
- Acetyl-CoA + Hexanoyl-CoA (n-C6:0CoA) ⇌ 3-Oxooctanoyl-CoA + CoA in the cytosol. acetyl-CoA C-acyltransferase (hexanoyl-CoA) (r) (EC 2.3.1.9), encoded by g.24613.CDS.834.
- Acetyl-CoA + Octanoyl-CoA (n-C8:0CoA) ⇌ 3-Oxodecanoyl-CoA + CoA in the cytosol. acetyl-CoA C-acyltransferase (octanoyl-CoA) (r) (EC 2.3.1.16, 2.3.1.9), encoded by g.24613.CDS.834.
- Acetyl-CoA + Decanoyl-CoA (n-C10:0CoA) ⇌ 3-Oxododecanoyl-CoA + CoA in the cytosol. acetyl-CoA C-acyltransferase (decanoyl-CoA) (r) (EC 2.3.1.9), encoded by g.24613.CDS.834.
- Acetyl-CoA + Dodecanoyl-CoA (n-C12:0CoA) ⇌ 3-Oxotetradecanoyl-CoA + CoA in the cytosol. acetyl-CoA C-acyltransferase (dodecanoyl-CoA) (r) (EC 2.3.1.16, 2.3.1.9), encoded by g.24613.CDS.834.
- Acetyl-CoA + Tetradecanoyl-CoA (n-C14:0CoA) ⇌ 3-oxopalmitoyl-CoA(4-) + CoA in the cytosol. acetyl-CoA C-acyltransferase (tetradecanoyl-CoA) (r) (EC 2.3.1.155, 2.3.1.16, 2.3.1.9), encoded by g.24613.CDS.834.
- acyl carrier protein + Acetyl-CoA ⇌ Acetyl-ACP + CoA in the cytosol. Acetyl Coenzyme A Acp Transacylase (EC 2.3.1.-, 2.3.1.179, 2.3.1.180), encoded by g.24613.CDS.444 and g.24613.CDS.213.
- acyl carrier protein + Malonyl-CoA ⇌ CoA + Malonyl-[acyl-carrier protein] in the cytosol. Malonyl Coenzyme A-Acp Transacylase (EC 2.3.1.-, 2.3.1.0, 2.3.1.39), encoded by g.24613.CDS.62.

Subsystem: Fatty acid oxidation